One subsystem of AGORA2 Escherichia coli P0305260 6, a genome-scale metabolic model of Escherichia coli P0305260 6, version 2.01: 10 reactions and 12 genes.

1. Alanine Racemase, EC 5.1.1.1
   L-alanine <-> D-alanine  (cytosol)
   Genes: 1116080.3.1304.peg or 1116080.3.4246.peg

2. D-alanine--D-alanine ligase (EC 6.3.2.4)
   2 D-alanine + ATP -> ADP + D-Alanyl-D-alanine + H+ + phosphate  (cytosol)

3. D-Amino acid dehydrogenase, EC 1.4.99.1
   D-alanine + FAD + H2O -> FADH2 + Ammonium + Pyruvate  (cytosol)
   Genes: ECP03052606_RS06750

4. Argininosuccinate Lyase, EC 4.3.2.1
   N(omega)-(L-Arginino)succinate <-> L-arginine + Fumarate  (cytosol)
   Genes: 1116080.3.1209_25.peg or 1116080.3.4158_26.peg

5. Argininosuccinate Synthase, EC 6.3.4.5
   L-aspartate + ATP + L-citrulline -> AMP + N(omega)-(L-Arginino)succinate + H+ + Diphosphate  (cytosol)
   Genes: 1116080.3.3319_23.peg

6. Asparagine Synthase (Glutamine-Hydrolysing), EC 6.3.5.4
   L-aspartate + ATP + L-glutamine + H2O -> AMP + L-asparagine + L-glutamate + H+ + Diphosphate  (cytosol)
   Genes: 1116080.3.694_11.peg

7. L-Asparagine Amidohydrolase / Cyanoamino Acid Metabolism / Nitrogen Metabolism Ec:3.5.1.1 Ec:3.5.1.38
   L-asparagine + H2O -> L-aspartate + Ammonium  (cytosol)
   Genes: 1116080.3.1824_16.peg or 1116080.3.3075_15.peg

8. asparagine synthetase, EC 6.3.1.1
   L-aspartate + ATP + Ammonium -> AMP + L-asparagine + H+ + Diphosphate  (cytosol)
   Genes: 1116080.3.3945.peg

9. L-aspartase, EC 4.3.1.1
   L-aspartate -> Fumarate + Ammonium  (cytosol)
   Genes: ECP03052606_RS22170

10. Aspartate Transaminase, EC 2.6.1.1
   2-Oxoglutarate + L-aspartate <-> L-glutamate + Oxaloacetate  (cytosol)
   Genes: 1116080.3.998.peg

Genes: 1116080.3.1304.peg, 1116080.3.4246.peg, 1116080.3.1209_25.peg, 1116080.3.4158_26.peg, 1116080.3.3319_23.peg, 1116080.3.694_11.peg, 1116080.3.3945.peg, ECP03052606_RS22170, 1116080.3.998.peg, ECP03052606_RS06750, 1116080.3.1824_16.peg, 1116080.3.3075_15.peg

Subsystem: Alanine and aspartate metabolism